A KEGG organism pathway
Organism: Mycobacterium tuberculosis Beijing/NITR203 (Prokaryotes > Bacteria > Actinomycetota > Mycobacterium)
Derived from the reference map by orthology, which does not show that the pathway is active here.

[Reactions]
L-Asparagine => L-Aspartate. L-Asparagine + H2O <=> L-Aspartate + Ammonia (R00485, EC 3.5.1.1). Catalysed by L-asparaginase: J112_08260.
3-Cyano-L-alanine => gamma-Glutamyl-beta-cyanoalanine. 3-Cyano-L-alanine + L-Glutamate <=> gamma-Glutamyl-beta-cyanoalanine + H2O (R03970, EC 2.3.2.2). Catalysed by gamma-glutamyltranspeptidase / glutathione hydrolase: J112_12845, J112_04155.
3-Aminopropiononitrile => gamma-Glutamyl-beta-aminopropiononitrile. 3-Aminopropiononitrile + L-Glutamate <=> gamma-Glutamyl-beta-aminopropiononitrile + H2O (R03971, EC 2.3.2.2). Catalysed by gamma-glutamyltranspeptidase / glutathione hydrolase: J112_12845, J112_04155.
Dhurrin => (S)-4-Hydroxymandelonitrile. Dhurrin + H2O <=> (S)-4-Hydroxymandelonitrile + beta-D-Glucose (R10035, EC 3.2.1.21). Catalysed by beta-glucosidase: J112_01025.
Glycine <=> L-Serine. 5,10-Methylenetetrahydrofolate + Glycine + H2O <=> Tetrahydrofolate + L-Serine (R00945, EC 2.1.2.1). Catalysed by glycine hydroxymethyltransferase: glyA (J112_05905), glyA (J112_00375).
Prunasin => Mandelonitrile. Prunasin + H2O <=> Mandelonitrile + D-Glucose (R02558, EC 3.2.1.21). Catalysed by beta-glucosidase: J112_01025.
Amygdalin => Prunasin. Prunasin + D-Glucose <=> Amygdalin + H2O (R02985, EC 3.2.1.21). Catalysed by beta-glucosidase: J112_01025.
Lotaustralin => (2R)-2-Hydroxy-2-methylbutanenitrile. Lotaustralin + H2O <=> (2R)-2-Hydroxy-2-methylbutanenitrile + beta-D-Glucose (R10039, EC 3.2.1.21). Catalysed by beta-glucosidase: J112_01025.
Linamarin => Acetone cyanohydrin. Linamarin + H2O <=> Acetone cyanohydrin + beta-D-Glucose (R10040, EC 3.2.1.21). Catalysed by beta-glucosidase: J112_01025.

Name of this pathway: Cyanoamino acid metabolism - Mycobacterium tuberculosis Beijing/NITR203
KEGG pathway mtj00460
Class: Metabolism > Metabolism of other amino acids
